OCT_reduced_model_CF_WT_P2_Bio141 (LewisLabUCSD/iCHO3K): GLYOXYLATE AND DICARBOXYLATE METABOLISM
Organism: an organism or community that the file does not name
4 reactions and 7 genes.

reaction | equation | compartment | EC | gene rule | PMID
glyoxylate oxidase | h2o + NAD+ + glyoxylate -> 2 H+ + NADH + oxalate | cytosol | - | Ldha or Ldhb or Uevld or LOC100751672 | -
hydroxypyruvate reductase (NADH) | H+ + NADH + hydroxypyruvate -> NAD+ + (s)-glycerate | cytosol | - | Grhpr or Ldhb or Ldha or LOC100770821 | -
hydroxypyruvate reductase (NADH) | H+ + NADH + hydroxypyruvate -> NAD+ + d-glycerate | cytosol | 1.1.1.26, 1.1.1.29, 1.1.1.81 | Grhpr or Ldhb or Ldha or LOC100770821 | -
glycerate kinase | atp c10h12n5o13p3 + d-glycerate -> H+ + adp c10h12n5o10p2 + d-glycerate 2-phosphate | cytosol | 2.7.1.165, 2.7.1.31 | Glyctk | -